Metabolic pathways - Methyloradius palustris (part 3 of 6)
KEGG pathway mpau01100
Organism: Methyloradius palustris (Prokaryotes > Bacteria > Betaproteobacteria > Methyloradius)
The steps and any description are KEGG's general ones. This genome's genes are matched to them by orthology.
Only part of this genome's gene assignments is listed here.

[C1-unit interconversion, prokaryotes (module M00140, complete in this genome)]
Step 4: 10-Formyltetrahydrofolate <=> Tetrahydrofolate. Tetrahydrofolate + Formate + ATP <=> ADP + Orthophosphate + 10-Formyltetrahydrofolate (R00943, EC 6.3.4.3). Catalysed by formate--tetrahydrofolate ligase: fhs1 (ZMTM_21330).

[Entner-Doudoroff pathway, glucose-6P => glyceraldehyde-3P + pyruvate (module M00008, complete in this genome)]
Step 1: beta-D-Glucose 6-phosphate <=> D-Glucono-1,5-lactone 6-phosphate. Reaction R02736 (zwf), as in step 1 of module M00004.
Step 2: D-Glucono-1,5-lactone 6-phosphate <=> 6-Phospho-D-gluconate. Reaction R02035 (nagB), as in step 2 of module M00004.
Step 3: 6-Phospho-D-gluconate <=> 2-Dehydro-3-deoxy-6-phospho-D-gluconate. 6-Phospho-D-gluconate <=> 2-Dehydro-3-deoxy-6-phospho-D-gluconate + H2O (R02036, EC 4.2.1.12). Catalysed by phosphogluconate dehydratase: ZMTM_08310.
Step 4: 2-Dehydro-3-deoxy-6-phospho-D-gluconate <=> D-Glyceraldehyde 3-phosphate + Pyruvate (R05605, EC 4.1.2.14). Catalysed by 2-dehydro-3-deoxyphosphogluconate aldolase / (4S)-4-hydroxy-2-oxoglutarate aldolase: eda (ZMTM_08320).

[Assimilatory sulfate reduction, sulfate => H2S (module M00176, complete in this genome)]
Step 1: Sulfate <=> Adenylyl sulfate. ATP + Sulfate <=> Diphosphate + Adenylyl sulfate (R00529, EC 2.7.7.4). Catalysed by sulfate adenylyltransferase subunit 1: ZMTM_11660; sulfate adenylyltransferase subunit 2: cysD (ZMTM_11670).
Step 2: Adenylyl sulfate <=> 3'-Phosphoadenylyl sulfate. ATP + Adenylyl sulfate <=> ADP + 3'-Phosphoadenylyl sulfate (R00509, EC 2.7.1.25). Catalysed by adenylylsulfate kinase: cysC (ZMTM_05480).
Step 3: 3'-Phosphoadenylyl sulfate <=> Sulfite. Thioredoxin + 3'-Phosphoadenylyl sulfate <=> Thioredoxin disulfide + Sulfite + Adenosine 3',5'-bisphosphate (R02021, EC 1.8.4.8). Catalysed by phosphoadenosine phosphosulfate reductase: ZMTM_11680.
Step 4: Sulfite <=> Hydrogen sulfide. Hydrogen sulfide + 3 NADP+ + 3 H2O <=> Sulfite + 3 NADPH + 3 H+ (R00858, EC 1.8.1.2). Catalysed by sulfite reductase (NADPH) flavoprotein alpha-component: ZMTM_18360; sulfite reductase (NADPH) hemoprotein beta-component: cysI (ZMTM_11700).

[Leucine biosynthesis, 2-oxoisovalerate => 2-oxoisocaproate (module M00432, complete in this genome)]
Step 1: 3-Methyl-2-oxobutanoic acid + Acetyl-CoA <=> alpha-Isopropylmalate. alpha-Isopropylmalate + CoA <=> Acetyl-CoA + 3-Methyl-2-oxobutanoic acid + H2O (R01213, EC 2.3.3.13). Catalysed by 2-isopropylmalate synthase: leuA (ZMTM_04560).
Step 2: alpha-Isopropylmalate => (2R,3S)-3-Isopropylmalate. alpha-Isopropylmalate <=> 2-Isopropylmaleate + H2O (R03968, EC 4.2.1.33). Catalysed by 3-isopropylmalate/(R)-2-methylmalate dehydratase large subunit: leuC (ZMTM_11350); 3-isopropylmalate/(R)-2-methylmalate dehydratase small subunit: leuD (ZMTM_11360). Then: (2R,3S)-3-Isopropylmalate <=> 2-Isopropylmaleate + H2O (R04001, EC 4.2.1.33). Catalysed by 3-isopropylmalate/(R)-2-methylmalate dehydratase large subunit: leuC; 3-isopropylmalate/(R)-2-methylmalate dehydratase small subunit: leuD.
Step 3: (2R,3S)-3-Isopropylmalate <=> 4-Methyl-2-oxopentanoate. (2R,3S)-3-Isopropylmalate + NAD+ <=> (2S)-2-Isopropyl-3-oxosuccinate + NADH + H+ (R04426, EC 1.1.1.85). Catalysed by 3-isopropylmalate dehydrogenase: leuB (ZMTM_11370). Then: 4-Methyl-2-oxopentanoate + CO2 <=> (2S)-2-Isopropyl-3-oxosuccinate (R01652). Non-enzymatic.

[Fatty acid biosynthesis, initiation (module M00082, complete in this genome)]
Step 1: Acetyl-CoA <=> Malonyl-CoA. ATP + Acetyl-CoA + HCO3- <=> ADP + Orthophosphate + Malonyl-CoA (R00742, EC 6.4.1.2). Catalysed by acetyl-CoA carboxylase, biotin carboxylase subunit: accC (ZMTM_00310); acetyl-CoA carboxylase carboxyl transferase subunit alpha: accA (ZMTM_15730); acetyl-CoA carboxylase carboxyl transferase subunit beta: accD (ZMTM_11440); acetyl-CoA carboxylase biotin carboxyl carrier protein: ZMTM_00320.
Step 2: Malonyl-CoA <=> Malonyl-[acyl-carrier protein]. Malonyl-CoA + Acyl-carrier protein <=> CoA + Malonyl-[acyl-carrier protein] (R01626, EC 2.3.1.39). Catalysed by [acyl-carrier-protein] S-malonyltransferase: fabD (ZMTM_13180).
Step 3: From the substrate of step 1: Acetyl-CoA <=> Acetyl-[acyl-carrier protein]. Reaction R01624.
Step 4: Acetyl-[acyl-carrier protein] + Malonyl-[acyl-carrier protein] <=> Acetoacetyl-[acp]. Reaction R04355 (fabF_2, ZMTM_16480, fabF_1), as in step 1 of module M00083.
- Alternative to steps 3-4: Acetyl-CoA + Malonyl-[acyl-carrier protein] <=> Acetoacetyl-[acp]. Acetyl-CoA + Malonyl-[acyl-carrier protein] <=> Acetoacetyl-[acp] + CoA + CO2 (R10707, EC 2.3.1.180). Catalysed by 3-oxoacyl-[acyl-carrier-protein] synthase III: fabH (ZMTM_13170).

[dTDP-L-Rha biosynthesis, Glc-1P => dTDP-L-Rha (module M00793, complete in this genome)]
Step 1: D-Glucose 1-phosphate <=> dTDP-glucose. dTTP + D-Glucose 1-phosphate <=> Diphosphate + dTDP-glucose (R02328, EC 2.7.7.24). Catalysed by glucose-1-phosphate thymidylyltransferase: rfbA (ZMTM_05170), rmlA (ZMTM_12250).
Step 2: dTDP-glucose <=> dTDP-4-oxo-6-deoxy-D-glucose. dTDP-glucose <=> dTDP-4-oxo-6-deoxy-D-glucose + H2O (R06513, EC 4.2.1.46). Catalysed by dTDP-glucose 4,6-dehydratase: rmlB_1 (ZMTM_05150), rmlB_2 (ZMTM_12240), ZMTM_15450.
Step 3: dTDP-4-oxo-6-deoxy-D-glucose <=> dTDP-4-dehydro-beta-L-rhamnose (R06514, EC 5.1.3.13). Catalysed by dTDP-4-dehydrorhamnose 3,5-epimerase: rmlC (ZMTM_05180), ZMTM_12260.
Step 4: dTDP-4-dehydro-beta-L-rhamnose <=> dTDP-L-rhamnose. dTDP-L-rhamnose + NADP+ <=> dTDP-4-dehydro-beta-L-rhamnose + NADPH + H+ (R02777, EC 1.1.1.133). Catalysed by dTDP-4-dehydrorhamnose reductase: rmlD_1 (ZMTM_05160), rmlD_2 (ZMTM_12280).

[Glycogen biosynthesis, glucose-1P => glycogen/starch (module M00854, complete in this genome)]
Step 1: D-Glucose 1-phosphate <=> UDP-glucose. UTP + D-Glucose 1-phosphate <=> Diphosphate + UDP-glucose (R00289, EC 2.7.7.9). Catalysed by UTP--glucose-1-phosphate uridylyltransferase: galU-1 (ZMTM_05220), galU (ZMTM_15320).
Step 2: UDP-glucose <=> Amylose. Reaction R00292.
Step 3: From the substrate of step 1: D-Glucose 1-phosphate <=> ADP-glucose. ATP + D-Glucose 1-phosphate <=> Diphosphate + ADP-glucose (R00948, EC 2.7.7.27). Catalysed by glucose-1-phosphate adenylyltransferase: glgC (ZMTM_14420).
Step 4: ADP-glucose <=> Amylose. ADP-glucose + Amylose <=> ADP + Amylose (R02421, EC 2.4.1.21). Catalysed by starch synthase: glgA (ZMTM_12340).
Step 5: Amylose <=> Starch (R02110, EC 2.4.1.18). Catalysed by 1,4-alpha-glucan branching enzyme: glgB (ZMTM_14430).

[Lipoic acid biosynthesis, plants and bacteria, octanoyl-ACP => dihydrolipoyl-E2/H (module M00881, complete in this genome)]
Step 1: Octanoyl-[acp] <=> [Lipoyl-carrier protein E2]-N6-octanoyl-L-lysine. Octanoyl-[acp] + Lipoyl-carrier protein E2 <=> [Lipoyl-carrier protein E2]-N6-octanoyl-L-lysine + Acyl-carrier protein (R12427, EC 2.3.1.181). Catalysed by lipoyl(octanoyl) transferase: lipB (ZMTM_23710).
Step 2: [Lipoyl-carrier protein E2]-N6-octanoyl-L-lysine <=> Enzyme N6-(dihydrolipoyl)lysine. [Lipoyl-carrier protein E2]-N6-octanoyl-L-lysine + [Fe-S] cluster scaffold protein carrying a [4Fe-4S]2+ cluster + 2 S-Adenosyl-L-methionine + 2 Reduced [2Fe-2S] ferredoxin + 8 H+ <=> Enzyme N6-(dihydrolipoyl)lysine + [Fe-S] cluster scaffold protein + 2 Hydrogen sulfide + 4 Fe2+ + 2 L-Methionine + 2 5'-Deoxyadenosine + 2 Oxidized [2Fe-2S] ferredoxin (R12423, EC 2.8.1.8). Catalysed by lipoyl synthase: lipA (ZMTM_23720).
Step 3: From the substrate of step 1: Octanoyl-[acp] <=> [Glycine cleavage system H]-N6-octanoyl-L-lysine. Octanoyl-[acp] + Glycine cleavage system H <=> [Glycine cleavage system H]-N6-octanoyl-L-lysine + Acyl-carrier protein (R12428, EC 2.3.1.181). Catalysed by lipoyl(octanoyl) transferase: lipB.
Step 4: [Glycine cleavage system H]-N6-octanoyl-L-lysine <=> Dihydrolipoylprotein. [Glycine cleavage system H]-N6-octanoyl-L-lysine + [Fe-S] cluster scaffold protein carrying a [4Fe-4S]2+ cluster + 2 S-Adenosyl-L-methionine + 2 Reduced [2Fe-2S] ferredoxin + 8 H+ <=> Dihydrolipoylprotein + [Fe-S] cluster scaffold protein + 2 Hydrogen sulfide + 4 Fe2+ + 2 L-Methionine + 2 5'-Deoxyadenosine + 2 Oxidized [2Fe-2S] ferredoxin (R12424, EC 2.8.1.8). Catalysed by lipoyl synthase: lipA.

[UDP-MurNAc biosynthesis, anhMurNAc => UDP-MurNAc (module M00996, complete in this genome)]
Step 1: 1,6-Anhydro-N-acetyl-beta-muramate <=> N-Acetylmuramic acid 6-phosphate. ATP + 1,6-Anhydro-N-acetyl-beta-muramate + H2O <=> ADP + N-Acetylmuramic acid 6-phosphate (R12755, EC 2.7.1.170). Catalysed by anhydro-N-acetylmuramic acid kinase: anmK (ZMTM_00670).
Step 2: N-Acetylmuramic acid 6-phosphate <=> N-Acetylmuramate. N-Acetylmuramic acid 6-phosphate + H2O <=> N-Acetylmuramate + Orthophosphate (R11785, EC 3.1.3.105). Catalysed by N-acetyl-D-muramate 6-phosphate phosphatase: ZMTM_14770.
Step 3: N-Acetylmuramate <=> N-Acetylmuramic acid alpha-1-phosphate. N-Acetylmuramate + ATP <=> N-Acetylmuramic acid alpha-1-phosphate + ADP (R11024, EC 2.7.1.221). Catalysed by N-acetylmuramate 1-kinase: ZMTM_20430.
Step 4: N-Acetylmuramic acid alpha-1-phosphate <=> UDP-N-acetylmuramate. N-Acetylmuramic acid alpha-1-phosphate + UTP <=> UDP-N-acetylmuramate + Diphosphate (R11025, EC 2.7.7.99). Catalysed by N-acetyl-alpha-D-muramate 1-phosphate uridylyltransferase: ZMTM_20420.

[Proline biosynthesis, glutamate => proline (module M00015, complete in this genome)]
Step 1: L-Glutamate <=> L-Glutamyl 5-phosphate. ATP + L-Glutamate <=> ADP + L-Glutamyl 5-phosphate (R00239, EC 2.7.2.11). Catalysed by glutamate 5-kinase: proB (ZMTM_20870).
Step 2: L-Glutamyl 5-phosphate <=> L-Glutamate 5-semialdehyde. L-Glutamate 5-semialdehyde + Orthophosphate + NADP+ <=> L-Glutamyl 5-phosphate + NADPH + H+ (R03313, EC 1.2.1.41). Catalysed by glutamate-5-semialdehyde dehydrogenase: proA (ZMTM_20520).
Step 3: L-Glutamate 5-semialdehyde <=> (S)-1-Pyrroline-5-carboxylate. L-Glutamate 5-semialdehyde <=> (S)-1-Pyrroline-5-carboxylate + H2O (R03314). Non-enzymatic.
Step 4: (S)-1-Pyrroline-5-carboxylate <=> L-Proline. L-Proline + NADP+ <=> (S)-1-Pyrroline-5-carboxylate + NADPH + H+ (R01251, EC 1.5.1.2). Catalysed by pyrroline-5-carboxylate reductase: proC (ZMTM_19990).

[UDP-Glc biosynthesis, Glc => UDP-Glc (module M00549, complete in this genome)]
Step 1: alpha-D-Glucose <=> alpha-D-Glucose 6-phosphate. ATP + alpha-D-Glucose <=> ADP + alpha-D-Glucose 6-phosphate (R01786, EC 2.7.1.2). Catalysed by glucokinase: ZMTM_14390.
Step 2: alpha-D-Glucose 6-phosphate <=> D-Glucose 1-phosphate. D-Glucose 1-phosphate <=> alpha-D-Glucose 6-phosphate (R00959, EC 5.4.2.2). Catalysed by phosphoglucomutase: ZMTM_16780; phosphomannomutase / phosphoglucomutase: pgm (ZMTM_16740).
Step 3: D-Glucose 1-phosphate <=> UDP-glucose. Reaction R00289 (galU-1, galU), as in step 1 of module M00854.

[Assimilatory nitrate reduction, nitrate => ammonia (module M00531, complete in this genome)]
Step 1: Nitrate <=> Nitrite. Nitrite + Acceptor + H2O <=> Nitrate + Reduced acceptor (R00798, EC 1.7.99.-). Catalysed by assimilatory nitrate reductase catalytic subunit: ZMTM_03990.
Step 2: Nitrite <=> Ammonia. Ammonia + 3 NAD+ + 2 H2O <=> Nitrite + 3 NADH + 3 H+ (R00787, EC 1.7.1.4). Catalysed by nitrite reductase [NAD(P)H] small subunit: nirD (ZMTM_03980); nitrite reductase [NAD(P)H] large subunit: ZMTM_03970. Alternatively: Ammonia + 3 NADP+ + 2 H2O <=> Nitrite + 3 NADPH + 3 H+ (R00789, EC 1.7.1.4). Catalysed by nitrite reductase [NAD(P)H] small subunit: nirD; nitrite reductase [NAD(P)H] large subunit: ZMTM_03970.

[Pentose phosphate pathway, archaea, fructose-6P => ribose-5P (module M00580, complete in this genome)]
Step 1: D-Fructose 6-phosphate <=> D-arabino-Hex-3-ulose 6-phosphate. D-arabino-Hex-3-ulose 6-phosphate <=> D-Fructose 6-phosphate (R05339, EC 5.3.1.27). Catalysed by 6-phospho-3-hexuloisomerase: ZMTM_11890.
Step 2: D-arabino-Hex-3-ulose 6-phosphate <=> D-Ribulose 5-phosphate. D-Ribulose 5-phosphate + Formaldehyde <=> D-arabino-Hex-3-ulose 6-phosphate (R05338, EC 4.1.2.43). Catalysed by 3-hexulose-6-phosphate synthase: ZMTM_02460, ZMTM_11880.
Step 3: D-Ribulose 5-phosphate <=> D-Ribose 5-phosphate. Reaction R01056 (rpiA_1, rpiA_2), as in step 5 of module M00004.

[Phosphatidylethanolamine (PE) biosynthesis, PA => PS => PE (module M00093, complete in this genome)]
Step 1: Phosphatidate <=> CDP-diacylglycerol. CTP + Phosphatidate <=> Diphosphate + CDP-diacylglycerol (R01799, EC 2.7.7.41). Catalysed by phosphatidate cytidylyltransferase: cdsA-1 (ZMTM_12990).
Step 2: CDP-diacylglycerol <=> Phosphatidylserine. CDP-diacylglycerol + L-Serine <=> CMP + Phosphatidylserine (R01800, EC 2.7.8.8). Catalysed by CDP-diacylglycerol---serine O-phosphatidyltransferase: pssA (ZMTM_04570).
Step 3: Phosphatidylserine <=> Phosphatidylethanolamine. Phosphatidylserine <=> Phosphatidylethanolamine + CO2 (R02055, EC 4.1.1.65). Catalysed by phosphatidylserine decarboxylase: psd (ZMTM_20130).

[Arginine biosynthesis, ornithine => arginine (module M00844, complete in this genome)]
Step 1: Carbamoyl phosphate + L-Ornithine <=> L-Citrulline. Carbamoyl phosphate + L-Ornithine <=> Orthophosphate + L-Citrulline (R01398, EC 2.1.3.3). Catalysed by ornithine carbamoyltransferase: argF (ZMTM_11270).
Step 2: L-Citrulline + L-Aspartate <=> N-(L-Arginino)succinate. ATP + L-Citrulline + L-Aspartate <=> AMP + Diphosphate + N-(L-Arginino)succinate (R01954, EC 6.3.4.5). Catalysed by argininosuccinate synthase: argG (ZMTM_11290).
Step 3: N-(L-Arginino)succinate <=> L-Arginine + Fumarate. N-(L-Arginino)succinate <=> Fumarate + L-Arginine (R01086, EC 4.3.2.1). Catalysed by argininosuccinate lyase: argH (ZMTM_00440).

[GDP-Man biosynthesis, Fru-6P => GDP-Man (module M01000, complete in this genome)]
Step 1: D-Fructose 6-phosphate <=> D-Mannose 6-phosphate. D-Mannose 6-phosphate <=> D-Fructose 6-phosphate (R00772, EC 5.3.1.8). Catalysed by mannose-1-phosphate guanylyltransferase / mannose-6-phosphate isomerase: xanB (ZMTM_05140).
Step 2: D-Mannose 6-phosphate <=> D-Mannose 1-phosphate (R01818, EC 5.4.2.8). Catalysed by phosphomannomutase: ZMTM_05200; phosphomannomutase / phosphoglucomutase: pgm.
Step 3: D-Mannose 1-phosphate <=> GDP-mannose. GTP + D-Mannose 1-phosphate <=> Diphosphate + GDP-mannose (R00885, EC 2.7.7.13). Catalysed by mannose-1-phosphate guanylyltransferase / mannose-6-phosphate isomerase: xanB.

[Glutathione biosynthesis, glutamate => glutathione (module M00118, complete in this genome)]
Step 1: L-Glutamate <=> gamma-L-Glutamyl-L-cysteine. ATP + L-Glutamate + L-Cysteine <=> ADP + Orthophosphate + gamma-L-Glutamyl-L-cysteine (R00894, EC 6.3.2.2). Catalysed by glutamate---cysteine ligase: gshA (ZMTM_08070).
Step 2: gamma-L-Glutamyl-L-cysteine <=> Glutathione. ATP + gamma-L-Glutamyl-L-cysteine + Glycine <=> ADP + Orthophosphate + Glutathione (R00497, EC 6.3.2.3). Catalysed by glutathione synthase: gshB (ZMTM_24020).

[UDP-GlcA/GalA biosynthesis, UDP-Glc => UDP-GlcA => UDP-GalA (module M00999, complete in this genome)]
Step 1: UDP-glucose <=> UDP-glucuronate. UDP-glucose + H2O + 2 NAD+ <=> UDP-glucuronate + 2 NADH + 2 H+ (R00286, EC 1.1.1.22). Catalysed by UDPglucose 6-dehydrogenase: ZMTM_05210.
Step 2: UDP-glucuronate <=> UDP-D-galacturonate (R01385, EC 5.1.3.6). Catalysed by UDP-glucuronate 4-epimerase: uge (ZMTM_08340).

[Citrate cycle (TCA cycle, Krebs cycle) (module M00009, partly present)]
Step 1: Acetyl-CoA + Oxaloacetate <=> Citrate. Reaction R00351 (ZMTM_00660), as in step 1 of module M00010.
Step 2: Citrate <=> Isocitrate. Reaction R01325 (ZMTM_09190), as in step 2 of module M00010. Then: Reaction R01900 (ZMTM_09190), as in step 2 of module M00010. Alternatively: Reaction R01324 (ZMTM_09190), as in step 2 of module M00010.
Step 3: Isocitrate <=> 2-Oxoglutarate. Reaction R01899 (icd), as in step 3 of module M00010. Then: Reaction R00268 (icd), as in step 3 of module M00010. Alternatively: Reaction R00267 (icd), as in step 3 of module M00010.
Step 4: 2-Oxoglutarate + Enzyme N6-(lipoyl)lysine => [Dihydrolipoyllysine-residue succinyltransferase] S-succinyldihydrolipoyllysine. Reaction R00621 then R03316 or R01700.
Step 5: [Dihydrolipoyllysine-residue succinyltransferase] S-succinyldihydrolipoyllysine => Succinyl-CoA + Enzyme N6-(dihydrolipoyl)lysine. Reaction R02570.
Step 6: Enzyme N6-(dihydrolipoyl)lysine <=> Enzyme N6-(lipoyl)lysine. Enzyme N6-(dihydrolipoyl)lysine + NAD+ <=> Enzyme N6-(lipoyl)lysine + NADH + H+ (R07618, EC 1.8.1.4). Catalysed by dihydrolipoyl dehydrogenase: lpdA (ZMTM_19500).
Step 7: Succinyl-CoA <=> Succinate. ATP + Succinate + CoA <=> ADP + Orthophosphate + Succinyl-CoA (R00405, EC 6.2.1.5). Catalysed by succinyl-CoA synthetase alpha subunit: sucD (ZMTM_18190); succinyl-CoA synthetase beta subunit: sucC (ZMTM_18200).
Step 8: Succinate <=> Fumarate. Quinone + Succinate <=> Hydroquinone + Fumarate (R02164, EC 1.3.5.1). Catalysed by succinate dehydrogenase flavoprotein subunit: sdhA (ZMTM_12580); succinate dehydrogenase iron-sulfur subunit: sdhB (ZMTM_12590); succinate dehydrogenase cytochrome b subunit: ZMTM_12560; succinate dehydrogenase membrane anchor subunit: sdhD (ZMTM_12570).
Step 9: Fumarate <=> (S)-Malate. (S)-Malate <=> Fumarate + H2O (R01082, EC 4.2.1.2). Catalysed by fumarate hydratase, class I: ZMTM_16710.
Step 10: (S)-Malate <=> Oxaloacetate. (S)-Malate + Quinone <=> Oxaloacetate + Hydroquinone (R00361, EC 1.1.5.4). Catalysed by malate dehydrogenase (quinone): mqo (ZMTM_15900).

[Reductive pentose phosphate cycle (Calvin cycle) (module M00165, partly present)]
Step 1: CO2 + D-Ribulose 1,5-bisphosphate <=> 3-Phospho-D-glycerate. Reaction R00024.
Step 2: 3-Phospho-D-glycerate <=> 3-Phospho-D-glyceroyl phosphate. Reaction R01512 (pgk), as in step 3 of module M00002.
Step 3: 3-Phospho-D-glyceroyl phosphate <=> D-Glyceraldehyde 3-phosphate. Reaction R01061 (gapA), as in step 2 of module M00002.
Step 4: D-Glyceraldehyde 3-phosphate <=> Glycerone phosphate. Reaction R01015 (tpiA), as in step 1 of module M00002.
Step 5: D-Glyceraldehyde 3-phosphate + Glycerone phosphate <=> D-Fructose 1,6-bisphosphate. D-Fructose 1,6-bisphosphate <=> Glycerone phosphate + D-Glyceraldehyde 3-phosphate (R01068, EC 4.1.2.13). Catalysed by fructose-bisphosphate aldolase, class II: fba (ZMTM_21180).
Step 6: D-Fructose 1,6-bisphosphate <=> D-Fructose 6-phosphate. D-Fructose 1,6-bisphosphate + H2O <=> D-Fructose 6-phosphate + Orthophosphate (R00762, EC 3.1.3.11). Catalysed by fructose-1,6-bisphosphatase I: fbp (ZMTM_06260).
Step 7: D-Fructose 6-phosphate + D-Glyceraldehyde 3-phosphate <=> D-Erythrose 4-phosphate + D-Xylulose 5-phosphate. Reaction R01067 (tkt1), as in step 8 of module M00004.
Step 8: D-Erythrose 4-phosphate + Glycerone phosphate <=> Sedoheptulose 1,7-bisphosphate. Sedoheptulose 1,7-bisphosphate <=> Glycerone phosphate + D-Erythrose 4-phosphate (R01829, EC 4.1.2.13). Catalysed by fructose-bisphosphate aldolase, class II: fba.
Step 9: From the product of step 7: D-Erythrose 4-phosphate + D-Fructose 6-phosphate <=> Sedoheptulose 7-phosphate + D-Glyceraldehyde 3-phosphate. Reaction R08575 (tal), as in step 7 of module M00004.
Step 10: From the product of step 8: Sedoheptulose 1,7-bisphosphate <=> Sedoheptulose 7-phosphate. Reaction R01845.
Step 11: Sedoheptulose 7-phosphate + D-Glyceraldehyde 3-phosphate <=> D-Ribose 5-phosphate + D-Xylulose 5-phosphate. Reaction R01641 (tkt1), as in step 6 of module M00004.
Step 12: D-Ribose 5-phosphate <=> D-Ribulose 5-phosphate. Reaction R01056 (rpiA_1, rpiA_2), as in step 5 of module M00004.
Step 13: From the product of step 11: D-Xylulose 5-phosphate <=> D-Ribulose 5-phosphate. Reaction R01529 (rpe), as in step 4 of module M00004.
Step 14: D-Ribulose 5-phosphate <=> D-Ribulose 1,5-bisphosphate. Reaction R01523.

[KDO2-lipid A biosynthesis, Raetz pathway, LpxL-LpxM type (module M00060, partly present)]
Step 1: UDP-N-acetyl-alpha-D-glucosamine <=> UDP-3-O-(3-hydroxytetradecanoyl)-N-acetylglucosamine. (3R)-3-Hydroxytetradecanoyl-[acyl-carrier protein] + UDP-N-acetyl-alpha-D-glucosamine <=> Acyl-carrier protein + UDP-3-O-(3-hydroxytetradecanoyl)-N-acetylglucosamine (R04567, EC 2.3.1.129). Catalysed by UDP-N-acetylglucosamine acyltransferase: lpxA (ZMTM_13060).
Step 2: UDP-3-O-(3-hydroxytetradecanoyl)-N-acetylglucosamine <=> UDP-3-O-(3-hydroxytetradecanoyl)-D-glucosamine. UDP-3-O-(3-hydroxytetradecanoyl)-N-acetylglucosamine + H2O <=> UDP-3-O-(3-hydroxytetradecanoyl)-D-glucosamine + Acetate (R04587, EC 3.5.1.108). Catalysed by UDP-3-O-[3-hydroxymyristoyl] N-acetylglucosamine deacetylase: lpxC (ZMTM_21430).
Step 3: UDP-3-O-(3-hydroxytetradecanoyl)-D-glucosamine <=> UDP-2,3-bis(3-hydroxytetradecanoyl)glucosamine. UDP-3-O-(3-hydroxytetradecanoyl)-D-glucosamine + (3R)-3-Hydroxytetradecanoyl-[acyl-carrier protein] <=> UDP-2,3-bis(3-hydroxytetradecanoyl)glucosamine + Acyl-carrier protein (R04550, EC 2.3.1.191). Catalysed by UDP-3-O-[3-hydroxymyristoyl] glucosamine N-acyltransferase: lpxD (ZMTM_13040).
Step 4: UDP-2,3-bis(3-hydroxytetradecanoyl)glucosamine <=> Lipid X. UDP-2,3-bis(3-hydroxytetradecanoyl)glucosamine + H2O <=> UMP + Lipid X (R04549, EC 3.6.1.54). Catalysed by UDP-2,3-diacylglucosamine hydrolase: lpxH (ZMTM_04410).
Step 5: UDP-2,3-bis(3-hydroxytetradecanoyl)glucosamine + Lipid X <=> Lipid A disaccharide. UDP-2,3-bis(3-hydroxytetradecanoyl)glucosamine + Lipid X <=> UDP + Lipid A disaccharide (R04606, EC 2.4.1.182). Catalysed by lipid-A-disaccharide synthase: lpxB (ZMTM_13070).
Step 6: Lipid A disaccharide <=> 2,3,2'3'-Tetrakis(3-hydroxytetradecanoyl)-D-glucosaminyl-1,6-beta-D-glucosamine 1,4'-bisphosphate. ATP + Lipid A disaccharide <=> ADP + 2,3,2'3'-Tetrakis(3-hydroxytetradecanoyl)-D-glucosaminyl-1,6-beta-D-glucosamine 1,4'-bisphosphate (R04657, EC 2.7.1.130). Catalysed by tetraacyldisaccharide 4'-kinase: lpxK (ZMTM_19660).
Step 7: 2,3,2'3'-Tetrakis(3-hydroxytetradecanoyl)-D-glucosaminyl-1,6-beta-D-glucosamine 1,4'-bisphosphate <=> 3-Deoxy-D-manno-octulosonyl-lipid IV(A). 2,3,2'3'-Tetrakis(3-hydroxytetradecanoyl)-D-glucosaminyl-1,6-beta-D-glucosamine 1,4'-bisphosphate + CMP-3-deoxy-D-manno-octulosonate <=> 3-Deoxy-D-manno-octulosonyl-lipid IV(A) + CMP (R04658, EC 2.4.99.12). Catalysed by 3-deoxy-D-manno-octulosonic-acid transferase: kdtA (ZMTM_24330).
Step 8: 3-Deoxy-D-manno-octulosonyl-lipid IV(A) <=> KDO2-lipid IVA. 3-Deoxy-D-manno-octulosonyl-lipid IV(A) + CMP-3-deoxy-D-manno-octulosonate <=> KDO2-lipid IVA + CMP (R05074, EC 2.4.99.13). Catalysed by 3-deoxy-D-manno-octulosonic-acid transferase: kdtA.
Step 9: KDO2-lipid IVA <=> Lauroyl-KDO2-lipid IV(A). Dodecanoyl-[acyl-carrier protein] + KDO2-lipid IVA <=> Lauroyl-KDO2-lipid IV(A) + Acyl-carrier protein (R05146, EC 2.3.1.241). Catalysed by Kdo2-lipid IVA lauroyltransferase/acyltransferase: ZMTM_01480.
Step 10: Lauroyl-KDO2-lipid IV(A) <=> KDO2-lipid A. Reaction R05075.

[Methionine biosynthesis, aspartate => homoserine => methionine (module M00017, partly present)]
Step 1: L-Aspartate <=> 4-Phospho-L-aspartate. Reaction R00480 (ZMTM_06110), as in step 1 of module M00016.
Step 2: 4-Phospho-L-aspartate <=> L-Aspartate 4-semialdehyde. Reaction R02291 (asd), as in step 2 of module M00016.
Step 3: L-Aspartate 4-semialdehyde <=> L-Homoserine. Reaction R01773 (ZMTM_16450), as in step 3 of module M00018. Alternatively: Reaction R01775 (ZMTM_16450), as in step 3 of module M00018.
Step 4: L-Homoserine <=> O-Succinyl-L-homoserine. Succinyl-CoA + L-Homoserine <=> CoA + O-Succinyl-L-homoserine (R01777, EC 2.3.1.46). Catalysed by homoserine O-acetyltransferase/O-succinyltransferase: metX (ZMTM_23500).
Step 5: O-Succinyl-L-homoserine <=> L-Cystathionine. Reaction R03260.
Step 6: From the product of step 3: L-Homoserine <=> O-Phospho-L-homoserine. Reaction R01771 (thrB), as in step 4 of module M00018.
Step 7: O-Phospho-L-homoserine <=> L-Cystathionine. Reaction R13363.
Step 8: L-Cystathionine <=> L-Homocysteine. L-Cystathionine + H2O <=> L-Homocysteine + Ammonia + Pyruvate (R01286, EC 4.4.1.13). Catalysed by cysteine-S-conjugate beta-lyase: ZMTM_00120.
Step 9: L-Homocysteine <=> L-Methionine. 5-Methyltetrahydrofolate + L-Homocysteine <=> Tetrahydrofolate + L-Methionine (R00946, EC 2.1.1.13). Catalysed by 5-methyltetrahydrofolate--homocysteine methyltransferase: metH (ZMTM_23950). Alternatively: 5-Methyltetrahydropteroyltri-L-glutamate + L-Homocysteine <=> Tetrahydropteroyltri-L-glutamate + L-Methionine (R04405, EC 2.1.1.14). Catalysed by 5-methyltetrahydropteroyltriglutamate--homocysteine methyltransferase: metE (ZMTM_04010).

[Cobalamin biosynthesis, cobyrinate a,c-diamide => cobalamin (module M00122, partly present)]
Step 1: Cob(II)yrinate a,c diamide <=> Adenosyl cobyrinate a,c diamide. 2 ATP + 2 Cob(II)yrinate a,c diamide + [Reduced NADPH---hemoprotein reductase] <=> 2 Triphosphate + 2 Adenosyl cobyrinate a,c diamide + [Oxidized NADPH---hemoprotein reductase] (R12184, EC 2.5.1.17). Catalysed by cob(I)alamin adenosyltransferase: ZMTM_06580.
Step 2: Adenosyl cobyrinate a,c diamide <=> Adenosyl cobyrinate hexaamide. Reaction R05225.
Step 3: Adenosyl cobyrinate hexaamide <=> Adenosyl cobinamide. ATP + Adenosyl cobyrinate hexaamide + (R)-1-Aminopropan-2-ol <=> ADP + Orthophosphate + Adenosyl cobinamide (R07302, EC 6.3.1.10). Catalysed by adenosylcobinamide-phosphate synthase: cobD (ZMTM_24130).
Step 4: Adenosyl cobinamide <=> Adenosyl cobinamide phosphate. Adenosyl cobinamide + ATP <=> Adenosyl cobinamide phosphate + ADP (R05221, EC 2.7.1.156). Catalysed by adenosylcobinamide kinase / adenosylcobinamide-phosphate guanylyltransferase: cobU (ZMTM_01210). Alternatively: Adenosyl cobinamide + GTP <=> Adenosyl cobinamide phosphate + GDP (R06558, EC 2.7.1.156). Catalysed by adenosylcobinamide kinase / adenosylcobinamide-phosphate guanylyltransferase: cobU.
- Alternative to steps 3-4: Adenosyl cobyrinate hexaamide <=> Adenosyl cobinamide phosphate. Adenosyl cobyrinate hexaamide + D-1-Aminopropan-2-ol O-phosphate + ATP <=> Adenosyl cobinamide phosphate + ADP + Orthophosphate (R06529, EC 6.3.1.10). Catalysed by adenosylcobinamide-phosphate synthase: cobD.
Step 5: Adenosyl cobinamide phosphate <=> Adenosine-GDP-cobinamide. Adenosyl cobinamide phosphate + GTP <=> Adenosine-GDP-cobinamide + Diphosphate (R05222, EC 2.7.7.62). Catalysed by adenosylcobinamide kinase / adenosylcobinamide-phosphate guanylyltransferase: cobU.
Step 6: New starting compound: Dimethylbenzimidazole <=> N1-(5-Phospho-alpha-D-ribosyl)-5,6-dimethylbenzimidazole. Nicotinate D-ribonucleotide + Dimethylbenzimidazole <=> Nicotinate + N1-(5-Phospho-alpha-D-ribosyl)-5,6-dimethylbenzimidazole + H+ (R04148, EC 2.4.2.21). Catalysed by nicotinate-nucleotide--dimethylbenzimidazole phosphoribosyltransferase: cobT (ZMTM_01140).
Step 7: N1-(5-Phospho-alpha-D-ribosyl)-5,6-dimethylbenzimidazole <=> alpha-Ribazole. N1-(5-Phospho-alpha-D-ribosyl)-5,6-dimethylbenzimidazole + H2O <=> alpha-Ribazole + Orthophosphate (R04594, EC 3.1.3.73). Catalysed by alpha-ribazole phosphatase: gpmB (ZMTM_01160).
Step 8: Adenosine-GDP-cobinamide + alpha-Ribazole <=> Cobamide coenzyme. Cobamide coenzyme + GMP <=> Adenosine-GDP-cobinamide + alpha-Ribazole (R05223, EC 2.7.8.26). Catalysed by adenosylcobinamide-GDP ribazoletransferase: cobS (ZMTM_01150).

[Reductive citrate cycle (Arnon-Buchanan cycle) (module M00173, partly present)]
Step 1: Acetyl-CoA <=> Pyruvate. Reaction R01196 or R10866.
Step 2: Pyruvate <=> Phosphoenolpyruvate. ATP + Pyruvate + H2O <=> AMP + Phosphoenolpyruvate + Orthophosphate (R00199, EC 2.7.9.2). Catalysed by pyruvate, water dikinase: ppsA (ZMTM_04860).
Step 3: Phosphoenolpyruvate <=> Oxaloacetate. Orthophosphate + Oxaloacetate <=> H2O + Phosphoenolpyruvate + CO2 (R00345, EC 4.1.1.31). Catalysed by phosphoenolpyruvate carboxylase: ppc (ZMTM_07100).
- Alternative to steps 2-3: Pyruvate <=> Oxaloacetate. ATP + Pyruvate + HCO3- <=> ADP + Orthophosphate + Oxaloacetate (R00344, EC 6.4.1.1). Catalysed by pyruvate carboxylase subunit A: ZMTM_13130; pyruvate carboxylase subunit B: ZMTM_13120.
Step 4: Oxaloacetate <=> (S)-Malate. Reaction R00342.
Step 5: (S)-Malate <=> Fumarate. Reaction R01082 (ZMTM_16710), as in step 9 of module M00009.
Step 6: Fumarate <=> Succinate. Reaction R02164 (sdhA, sdhB, ZMTM_12560, sdhD), as in step 8 of module M00009.
Step 7: Succinate <=> Succinyl-CoA. Reaction R00405 (sucD, sucC), as in step 7 of module M00009.
Step 8: Succinyl-CoA <=> 2-Oxoglutarate. Reaction R01197.
Step 9: 2-Oxoglutarate <=> Isocitrate. Reaction R00267 (icd), as in step 3 of module M00010.
Step 10: Isocitrate <=> cis-Aconitate. Reaction R01900 (ZMTM_09190), as in step 2 of module M00010.
Step 11: cis-Aconitate <=> Citrate. Reaction R01325 (ZMTM_09190), as in step 2 of module M00010.
Step 12: Citrate <=> (3S)-Citryl-CoA. Reaction R01322.
Step 13: (3S)-Citryl-CoA <=> Oxaloacetate + Acetyl-CoA. Reaction R00354.

[Riboflavin biosynthesis, plants and bacteria, GTP => riboflavin/FMN/FAD (module M00125, partly present)]
Step 1: GTP <=> 2,5-Diamino-6-(5-phospho-D-ribosylamino)pyrimidin-4(3H)-one. GTP + 4 H2O <=> Formate + 2,5-Diamino-6-(5-phospho-D-ribosylamino)pyrimidin-4(3H)-one + 2 Orthophosphate (R00425, EC 3.5.4.25). Catalysed by GTP cyclohydrolase II: ribA (ZMTM_23000); 3,4-dihydroxy 2-butanone 4-phosphate synthase / GTP cyclohydrolase II: ribB (ZMTM_19900).
Step 2: 2,5-Diamino-6-(5-phospho-D-ribosylamino)pyrimidin-4(3H)-one <=> 5-Amino-6-(5'-phosphoribosylamino)uracil. 2,5-Diamino-6-(5-phospho-D-ribosylamino)pyrimidin-4(3H)-one + H2O <=> 5-Amino-6-(5'-phosphoribosylamino)uracil + Ammonia (R03459, EC 3.5.4.26). Catalysed by diaminohydroxyphosphoribosylaminopyrimidine deaminase / 5-amino-6-(5-phosphoribosylamino)uracil reductase: ribD (ZMTM_16640).
Step 3: 5-Amino-6-(5'-phosphoribosylamino)uracil <=> 5-Amino-6-(5'-phospho-D-ribitylamino)uracil. 5-Amino-6-(5'-phospho-D-ribitylamino)uracil + NADP+ <=> 5-Amino-6-(5'-phosphoribosylamino)uracil + NADPH + H+ (R03458, EC 1.1.1.193). Catalysed by diaminohydroxyphosphoribosylaminopyrimidine deaminase / 5-amino-6-(5-phosphoribosylamino)uracil reductase: ribD.
Step 4: 5-Amino-6-(5'-phospho-D-ribitylamino)uracil <=> 5-Amino-6-(1-D-ribitylamino)uracil. Reaction R07280.
Step 5: New starting compound: D-Ribulose 5-phosphate <=> L-3,4-Dihydroxybutan-2-one 4-phosphate. D-Ribulose 5-phosphate <=> L-3,4-Dihydroxybutan-2-one 4-phosphate + Formate (R07281, EC 4.1.99.12). Catalysed by 3,4-dihydroxy 2-butanone 4-phosphate synthase / GTP cyclohydrolase II: ribB.
